A KEGG organism pathway
Organism: Bacillus sp. SDLI1 (Prokaryotes > Bacteria > Bacilli > Bacillus)
Genes are placed on KEGG's reference pathway by orthology. The organism may not use every step.

Reaction sequence 1:
1) Pyruvate => (S)-2-Acetolactate. (S)-2-Acetolactate + CO2 <=> 2 Pyruvate (R00226, EC 2.2.1.6). Catalysed by acetolactate synthase I/II/III large subunit: AUL54_17130, AUL54_13025; acetolactate synthase I/III small subunit: AUL54_17135.
2) (S)-2-Acetolactate <=> 3-Hydroxy-3-methyl-2-oxobutanoic acid (R05071, EC 1.1.1.86). Catalysed by ketol-acid reductoisomerase: AUL54_17140.
3) 3-Hydroxy-3-methyl-2-oxobutanoic acid <=> (R)-2,3-Dihydroxy-3-methylbutanoate. (R)-2,3-Dihydroxy-3-methylbutanoate + NADP+ <=> 3-Hydroxy-3-methyl-2-oxobutanoic acid + NADPH + H+ (R04440, EC 1.1.1.86). Catalysed by ketol-acid reductoisomerase: AUL54_17140.
- Alternative to steps 2-3: (S)-2-Acetolactate => (R)-2,3-Dihydroxy-3-methylbutanoate. (R)-2,3-Dihydroxy-3-methylbutanoate + NADP+ <=> (S)-2-Acetolactate + NADPH + H+ (R04439, EC 1.1.1.86). Catalysed by ketol-acid reductoisomerase: AUL54_17140.
4) (R)-2,3-Dihydroxy-3-methylbutanoate => 3-Methyl-2-oxobutanoic acid. (R)-2,3-Dihydroxy-3-methylbutanoate <=> 3-Methyl-2-oxobutanoic acid + H2O (R04441, EC 4.2.1.9). Catalysed by dihydroxy-acid dehydratase: AUL54_00380.
5) 3-Methyl-2-oxobutanoic acid => L-Valine. L-Valine + 2-Oxoglutarate <=> 3-Methyl-2-oxobutanoic acid + L-Glutamate (R01214, EC 2.6.1.42). Catalysed by branched-chain amino acid aminotransferase: AUL54_09420, AUL54_11865.
6) New starting compound: 2-Oxobutanoate => (S)-2-Aceto-2-hydroxybutanoate. Pyruvate + 2-Oxobutanoate <=> (S)-2-Aceto-2-hydroxybutanoate + CO2 (R08648, EC 2.2.1.6). Catalysed by acetolactate synthase I/II/III large subunit: AUL54_17130, AUL54_13025; acetolactate synthase I/III small subunit: AUL54_17135.
7) (S)-2-Aceto-2-hydroxybutanoate <=> (R)-3-Hydroxy-3-methyl-2-oxopentanoate (R05069, EC 1.1.1.86). Catalysed by ketol-acid reductoisomerase: AUL54_17140.
8) (R)-3-Hydroxy-3-methyl-2-oxopentanoate <=> (R)-2,3-Dihydroxy-3-methylpentanoate. (R)-2,3-Dihydroxy-3-methylpentanoate + NADP+ <=> (R)-3-Hydroxy-3-methyl-2-oxopentanoate + NADPH + H+ (R05068, EC 1.1.1.86). Catalysed by ketol-acid reductoisomerase: AUL54_17140.
9) (R)-2,3-Dihydroxy-3-methylpentanoate => (S)-3-Methyl-2-oxopentanoic acid. (R)-2,3-Dihydroxy-3-methylpentanoate <=> (S)-3-Methyl-2-oxopentanoic acid + H2O (R05070, EC 4.2.1.9). Catalysed by dihydroxy-acid dehydratase: AUL54_00380.
10) (S)-3-Methyl-2-oxopentanoic acid => L-Isoleucine. L-Isoleucine + 2-Oxoglutarate <=> (S)-3-Methyl-2-oxopentanoic acid + L-Glutamate (R02199, EC 2.6.1.42). Catalysed by branched-chain amino acid aminotransferase: AUL54_09420, AUL54_11865.

Reaction sequence 2:
1) 3-Methyl-2-oxobutanoic acid + Acetyl-CoA => alpha-Isopropylmalate. alpha-Isopropylmalate + CoA <=> Acetyl-CoA + 3-Methyl-2-oxobutanoic acid + H2O (R01213, EC 2.3.3.13). Catalysed by 2-isopropylmalate synthase: AUL54_17145.
2) alpha-Isopropylmalate <=> (2R,3S)-3-Isopropylmalate. alpha-Isopropylmalate <=> 2-Isopropylmaleate + H2O (R03968, EC 4.2.1.33). Catalysed by 3-isopropylmalate/(R)-2-methylmalate dehydratase large subunit: AUL54_17155; 3-isopropylmalate/(R)-2-methylmalate dehydratase small subunit: AUL54_17160. Then: (2R,3S)-3-Isopropylmalate <=> 2-Isopropylmaleate + H2O (R04001, EC 4.2.1.33). Catalysed by 3-isopropylmalate/(R)-2-methylmalate dehydratase large subunit: AUL54_17155; 3-isopropylmalate/(R)-2-methylmalate dehydratase small subunit: AUL54_17160.
3) (2R,3S)-3-Isopropylmalate => 4-Methyl-2-oxopentanoate. (2R,3S)-3-Isopropylmalate + NAD+ <=> (2S)-2-Isopropyl-3-oxosuccinate + NADH + H+ (R04426, EC 1.1.1.85). Catalysed by 3-isopropylmalate dehydrogenase: AUL54_17150. Then: 4-Methyl-2-oxopentanoate + CO2 <=> (2S)-2-Isopropyl-3-oxosuccinate (R01652). Non-enzymatic.

Reaction sequence 3 (genes listed for only part of it):
1) Pyruvate => (R)-2-Methylmalate. Reaction R07399. No gene is listed for this step.
2) (R)-2-Methylmalate => 2-Methylmaleate. (R)-2-Methylmalate <=> 2-Methylmaleate + H2O (R03896, EC 4.2.1.35). Catalysed by 3-isopropylmalate/(R)-2-methylmalate dehydratase large subunit: AUL54_17155; 3-isopropylmalate/(R)-2-methylmalate dehydratase small subunit: AUL54_17160.
3) 2-Methylmaleate => D-erythro-3-Methylmalate. 2-Methylmaleate + H2O <=> D-erythro-3-Methylmalate (R03898, EC 4.2.1.35). Catalysed by 3-isopropylmalate/(R)-2-methylmalate dehydratase large subunit: AUL54_17155; 3-isopropylmalate/(R)-2-methylmalate dehydratase small subunit: AUL54_17160.
4) D-erythro-3-Methylmalate => 2-Oxobutanoate. 2-Oxobutanoate + CO2 + NADH + H+ <=> D-erythro-3-Methylmalate + NAD+ (R00994, EC 1.1.1.85). Catalysed by 3-isopropylmalate dehydrogenase: AUL54_17150.

Further reactions:
- L-Threonine => 2-Oxobutanoate. L-Threonine <=> 2-Oxobutanoate + Ammonia (R00996, EC 4.3.1.19). Catalysed by threonine dehydratase: AUL54_00425.
- 3-Methyl-2-oxobutanoic acid => L-Valine. L-Valine + H2O + NAD+ <=> 3-Methyl-2-oxobutanoic acid + Ammonia + NADH + H+ (R01434, EC 1.4.1.9). Catalysed by leucine dehydrogenase: AUL54_18660.
- (S)-3-Methyl-2-oxopentanoic acid => L-Isoleucine. L-Isoleucine + NAD+ + H2O <=> (S)-3-Methyl-2-oxopentanoic acid + Ammonia + NADH + H+ (R02196, EC 1.4.1.9). Catalysed by leucine dehydrogenase: AUL54_18660.
- L-Leucine <=> 4-Methyl-2-oxopentanoate. L-Leucine + H2O + NAD+ <=> 4-Methyl-2-oxopentanoate + Ammonia + NADH + H+ (R01088, EC 1.4.1.9). Catalysed by leucine dehydrogenase: AUL54_18660.
- L-Leucine <=> 4-Methyl-2-oxopentanoate. L-Leucine + 2-Oxoglutarate <=> 4-Methyl-2-oxopentanoate + L-Glutamate (R01090, EC 2.6.1.42). Catalysed by branched-chain amino acid aminotransferase: AUL54_09420, AUL54_11865.

Name of this pathway: Valine, leucine and isoleucine biosynthesis - Bacillus sp. SDLI1
KEGG pathway bacs00290
Class: Metabolism > Amino acid metabolism

Modules complete in this genome:
- Valine/isoleucine biosynthesis, pyruvate => valine / 2-oxobutanoate => isoleucine (M00019)
- Isoleucine biosynthesis, threonine => 2-oxobutanoate => isoleucine (M00570)
- Leucine biosynthesis, 2-oxoisovalerate => 2-oxoisocaproate (M00432)
